Alternate Carbon Metabolism in an organism or community that the file does not name
Subsystem of L_lactis_fbc (behzadk/ParaGEM), a genome-scale metabolic model of an organism or community that the file does not name. It holds 67 reactions and 51 genes.
The model file names no subsystems; reactions are grouped by the subsystem or pathway that their identifiers have in BiGG, VMH, KEGG or MetaCyc, so a group may be only a fragment of its pathway.

reaction | equation | compartment | EC | gene rule | PMID
5DGLCNR: 5-dehydro-D-gluconate reductase | 5-Dehydro-D-gluconate + H+ + NADPH ⇌ D-Gluconate + NADP+ | cytosol | 1.1.1.69 | AAK04244_1 | -
GNK: Gluconokinase | ATP + D-Gluconate → 6-Phospho-D-gluconate + ADP + H+ | cytosol | 2.7.1.12 | AAK06282_1 | -
AAMYL: Alpha-amylase | 1,4-alpha-D-glucan → Maltohexaose | cytosol | - | AAK05349_1 | -
AMALT4: Amylomaltase (maltohexaose) | Maltose + Maltohexaose → D-Glucose + Maltoheptaose | cytosol | 2.4.1.25 | AAK04793_1 or AAK04794_1 | -
XYLI2: Xylose isomerase | D-Glucose ⇌ D-Fructose | cytosol | 5.3.1.5 | AAK05607_1 | -
HEX7: Hexokinase (D-fructose:ATP) | ATP + D-Fructose → ADP + D-Fructose 6-phosphate + H+ | cytosol | 2.7.1.4 | AAK05585_1 | -
F6PP: D-fructose 6-phosphate phosphatase | D-Fructose 6-phosphate + H2O → D-Fructose + Phosphate | cytosol | - | AAK04169_1 | -
M1PD: Mannitol-1-phosphate 5-dehydrogenase | D-Mannitol 1-phosphate + NAD+ ⇌ D-Fructose 6-phosphate + H+ + NADH | cytosol | 1.1.1.17 | AAK04122_1 | -
MAN6PI: Mannose-6-phosphate isomerase | D-Mannose 6-phosphate ⇌ D-Fructose 6-phosphate | cytosol | 5.3.1.8 | AAK04867_1 | -
MLTG5: Maltodextrin glucosidase (maltoheptaose) | H2O + Maltoheptaose → D-Glucose + Maltohexaose | cytosol | 3.2.1.20 | AAK04799_1 or AAK05779_1 | -
MLTG4: Maltodextrin glucosidase (maltohexaose) | H2O + Maltohexaose → D-Glucose + Maltopentaose | cytosol | 3.2.1.20 | AAK04799_1 or AAK05779_1 | -
AMALT3: Amylomaltase (maltopentaose) | Maltose + Maltopentaose → D-Glucose + Maltohexaose | cytosol | 2.4.1.25 | AAK04793_1 or AAK04794_1 | -
MLTG3: Maltodextrin glucosidase (maltopentaose) | H2O + Maltopentaose → D-Glucose + Maltotetraose | cytosol | 3.2.1.74 | AAK04799_1 or AAK05779_1 | -
AMALT2: Amylomaltase (maltotetraose) | Maltose + Maltotetraose → D-Glucose + Maltopentaose | cytosol | 2.4.1.25 | AAK04793_1 or AAK04794_1 | -
MLTG2: Maltodextrin glucosidase (maltotetraose) | H2O + Maltotetraose → D-Glucose + Maltotriose | cytosol | - | AAK04799_1 or AAK05779_1 | -
AMALT1: Amylomaltase (maltotriose) | Maltose + Maltotriose → D-Glucose + Maltotetraose | cytosol | 2.4.1.25 | AAK04793_1 or AAK04794_1 | -
MLTG1: Maltodextrin glucosidase (maltotriose) | H2O + Maltotriose → D-Glucose + Maltose | cytosol | 3.2.1.20 | AAK04799_1 or AAK05779_1 | -
AB6PGH: Arbutin 6-phosphate glucohydrolase | Arbutin 6-phosphate + H2O → D-Glucose 6-phosphate + Hydroquinone | cytosol | 3.2.1.86 | AAK04273_1 or AAK05557_1 | -
PGMT: Phosphoglucomutase | D-Glucose 1-phosphate ⇌ D-Glucose 6-phosphate | cytosol | 5.4.2.5 | AAK04522_1 or AAK04841_1 | -
ACM6PH: N-acetylmuramate 6-phosphate hydrolase | N-acetylmuramate 6-phosphate + H2O → N-Acetyl-D-glucosamine 6-phosphate + D-Lactate | cytosol | 4.2.1.126 | AAK05228_1 | -
AGDC: N-acetylglucosamine-6-phosphate deacetylase | N-Acetyl-D-glucosamine 6-phosphate + H2O → Acetate + D-Glucosamine 6-phosphate | cytosol | 3.5.1.25 | AAK05433_1 | -
G6PDA: Glucosamine-6-phosphate deaminase | D-Glucosamine 6-phosphate + H2O → D-Fructose 6-phosphate + Ammonium | cytosol | 3.5.99.6 | AAK05671_1 | -
AMANAPEr: N-acetylmannosamine 6-phosphate epimerase | N-Acetyl-D-mannosamine 6-phosphate ⇌ N-Acetyl-D-glucosamine 6-phosphate | cytosol | 5.1.3.9 | AAK05273_1 | -
ALCD4: Alcohol dehydrogenase (butanol) | NAD+ + Butanol ⇌ Butanal + H+ + NADH | cytosol | 1.1.1, 1.1.1.- | AAK06253_1 | -
AMANK: N-acetyl-D-mannosamine kinase | N-Acetyl-D-mannosamine + ATP → N-Acetyl-D-mannosamine 6-phosphate + ADP + H+ | cytosol | 2.7.1.60 | AAK04716_1 | -
ARABDI: L-fucose isomerase | D Arabinose ⇌ D-Ribulose | cytosol | 5.3.1.3 | AAK06308_1 | -
ARGDr: Arginine deiminase | L-Arginine + H2O → L-Citrulline + Ammonium | cytosol | 3.5.3.6 | AAK06135_1 | -
BGLA1: 6-phospho-beta-glucosidase | H2O + 6pgg c → D-Glucose 6-phosphate + D-Glucose | cytosol | - | AAK04273_1 | -
CYTDH: Cytidine hydrolase | Cytidine + H2O → Cytosine + D-Ribose | cytosol | 3.2.2.8 | - | -
RBK: Ribokinase | ATP + D-Ribose → ADP + H+ + Alpha-D-Ribose 5-phosphate | cytosol | 2.7.1.15 | AAK05737_1 | -
PPM: Phosphopentomutase | Alpha-D-Ribose 1-phosphate ⇌ Alpha-D-Ribose 5-phosphate | cytosol | 5.4.2, 5.4.2.2, 5.4.2.7 | AAK05027_1 | -
R5PP: Ribose 5-phosphate phosphatase | H2O + Alpha-D-Ribose 5-phosphate → Phosphate + D-Ribose | cytosol | - | AAK04169_1 | -
DRBK: Deoxyribokinase | ATP + Deoxyribose → 2-Deoxy-D-ribose 5-phosphate + ADP + H+ | cytosol | 2.7.1.15 | AAK05737_1 | -
DRPA: Deoxyribose-phosphate aldolase | 2-Deoxy-D-ribose 5-phosphate → Acetaldehyde + Glyceraldehyde 3-phosphate | cytosol | 4.1.2.4 | AAK05538_1 | -
TGBPA: Tagatose-bisphosphate aldolase | D-Tagatose 1,6-biphosphate ⇌ Dihydroxyacetone phosphate + Glyceraldehyde 3-phosphate | cytosol | 4.1.2.40 | - | -
G3PD2: Glycerol-3-phosphate dehydrogenase (NADP) | Glycerol 3-phosphate + NADP+ ⇌ Dihydroxyacetone phosphate + H+ + NADPH | cytosol | 1.1.1.94 | AAK05436_1 | -
PPM2: Phosphopentomutase 2 (deoxyribose) | 2-Deoxy-D-ribose 1-phosphate ⇌ 2-Deoxy-D-ribose 5-phosphate | cytosol | 5.4.2.7 | AAK05027_1 | -
FRUK: Fructose-1-phosphate kinase | ATP + D-Fructose 1-phosphate → ADP + D-Fructose 1,6-bisphosphate + H+ | cytosol | 2.7.1.56 | AAK05056_1 | -
GALS3: A-galactosidase (melibiose) | H2O + Melibiose → D-Galactose + D-Glucose | cytosol | 3.2.1.22 | AAK04799_1 | -
GALKr: Galactokinase | ATP + D-Galactose ⇌ ADP + Alpha-D-Galactose 1-phosphate + H+ | cytosol | 2.7.1.6 | AAK06081_1 | -
GUI1: Glucuronate isomerase (D-glucuronate) | D-Glucuronate ⇌ D-Fructuronate | cytosol | 5.3.1.12 | AAK05726_1 | -
MANAO: Mannonate oxidoreductase | D-Mannonate + NAD+ ⇌ D-Fructuronate + H+ + NADH | cytosol | 1.1.1.57 | AAK05730_1 | -
GUI2: Glucuronate isomerase (D-galacturonate) | D-Galacturonate ⇌ D-Tagaturonate | cytosol | 5.3.1.12 | AAK05726_1 | -
INOSR: Ketoinositol reductase | Myo-Inositol + NADP+ ⇌ H+ + NADPH + 2-Inosose | cytosol | - | - | -
LACZ: B-galactosidase | H2O + Lactose → D-Galactose + D-Glucose | cytosol | 3.2.1.23 | AAK06078_1 | -
LCADi: Lactaldehyde dehydrogenase | H2O + L-Lactaldehyde + NAD+ → 2 H+ + L-Lactate + NADH | cytosol | 1.2.1.22 | AAK06253_1 | -
MNNH: D-mannonate hydrolyase | D-Mannonate → 2-Dehydro-3-deoxy-D-gluconate + H2O | cytosol | 4.2.1.8 | AAK05729_1 | -
DDGLK: 2-dehydro-3-deoxygluconokinase | 2-Dehydro-3-deoxy-D-gluconate + ATP → 2-Dehydro-3-deoxy-D-gluconate 6-phosphate + ADP + H+ | cytosol | 2.7.1.45 | AAK05725_1 | -
OBTFL: 2-Oxobutanoate formate lyase | 2-Oxobutanoate + CoA → Formate + Propanoyl-CoA | cytosol | 2.3.1.54 | AAK04762_1 or (AAK04762_1 and AAK05911_1) | -
POR3b: Pyruvate synthase | 2-Oxobutanoate + CoA + Ferredoxin (oxidized form 4:2) ⇌ CO2 + H+ + Propanoyl-CoA + Ferredoxin (reduced form 4:2) | cytosol | - | - | -
VOR1b: 4-methyl-2-oxopentaoate dehydrogenase (ferredoxin) | 4-Methyl-2-oxopentanoate + CoA + Ferredoxin (oxidized form 4:2) ⇌ CO2 + H+ + Isovaleryl-CoA + Ferredoxin (reduced form 4:2) | cytosol | - | - | -
VOR2b: 3-methyl-2-oxobutanoate dehydrogenase (ferredoxin) | 3-Methyl-2-oxobutanoate + CoA + Ferredoxin (oxidized form 4:2) ⇌ CO2 + H+ + Isobutyryl-CoA + Ferredoxin (reduced form 4:2) | cytosol | - | - | -
PTA2: Phosphate acetyltransferase | Phosphate + Propanoyl-CoA → CoA + Propanoyl phosphate | cytosol | 2.3.1.8 | AAK05757_1 | -
PPAKr: Propionate kinase | ADP + Propanoyl phosphate ⇌ ATP + Propionate (n-C3:0) | cytosol | 2.7.2.15 | AAK06110_1 or AAK06111_1 | -
ACCOAL: Acetate-CoA ligase (ADP-forming) | ATP + CoA + Propionate (n-C3:0) → ADP + Phosphate + Propanoyl-CoA | cytosol | 6.2.1.13 | - | -
PFK_2: Phosphofructokinase | ATP + D-Tagatose 6-phosphate → ADP + H+ + D-Tagatose 1,6-biphosphate | cytosol | 2.7.1.56 | AAK05431_1 | -
PGLYCP: Phosphoglycolate phosphatase | 2-Phosphoglycolate + H2O → Glycolate + Phosphate | cytosol | 3.1.3.18 | AAK04841_1 or AAK05002_1 or AAK05851_1 or AAK05944_1 | -
SUCR: Sucrose hydrolyzing enzyme | H2O + Sucrose → D-Fructose + D-Glucose | cytosol | 3.2.1.48 | AAK05779_1 | -
TRE6PH: Trehalose-6-phosphate hydrolase | H2O + Alpha,alpha'-Trehalose 6-phosphate → D-Glucose 6-phosphate + D-Glucose | cytosol | 3.2.1.93 | AAK05591_1 or AAK05779_1 | -
UDPG4E: UDPglucose 4-epimerase | UDPglucose ⇌ UDPgalactose | cytosol | 5.1.3.2 | AAK04309_1 or AAK06077_1 | -
XYLI1: Xylose isomerase | D-Xylose ⇌ D-Xylulose | cytosol | 5.3.1.5 | AAK05607_1 | -
XYLK: Xylulokinase | ATP + D-Xylulose → ADP + H+ + D-Xylulose 5-phosphate | cytosol | 2.7.1.17 | AAK05606_1 | -
G3PT: Glycerol-3-phosphatase | Glycerol 3-phosphate + H2O → Glycerol + Phosphate | cytosol | 3.1.3.21 | AAK04169_1 | -
GLYCDx: Glycerol dehydrogenase | Glycerol + NAD+ → Dihydroxyacetone + H+ + NADH | cytosol | 1.1.1.6 | AAK05654_1 | -
GLYK: Glycerol kinase | ATP + Glycerol → ADP + Glycerol 3-phosphate + H+ | cytosol | 2.7.1.30 | AAK05344_1 | -
HEX4: Hexokinase (D-mannose:ATP) | ATP + D-Mannose → ADP + H+ + D-Mannose 6-phosphate | cytosol | 2.7.1.7 | - | -
MN6PP: Mannose 6-phosphate phosphatase | H2O + D-Mannose 6-phosphate → D-Mannose + Phosphate | cytosol | - | AAK04169_1 or AAK05241_1 | -